# Biosynthesis of secondary metabolites - Pedobacter sp. D749 (part 1 of 2)
KEGG pathway pev01110
Organism: Pedobacter sp. D749 (Prokaryotes > Bacteria > Bacteroidota > Pedobacter)
The steps and any description are KEGG's general ones. This genome's genes are matched to them by orthology.
Only part of this genome's gene assignments is listed here.
Class: Pathway map

## Valine/isoleucine biosynthesis, pyruvate => valine / 2-oxobutanoate => isoleucine (module M00019, complete in this genome)
Step 1: Pyruvate <=> (S)-2-Acetolactate. (S)-2-Acetolactate + CO2 <=> 2 Pyruvate (R00226, EC 2.2.1.6). Catalysed by acetolactate synthase I/II/III large subunit: ilvB (KYH19_15235); acetolactate synthase I/III small subunit: ilvN (KYH19_15240).
Step 2: (S)-2-Acetolactate <=> 3-Hydroxy-3-methyl-2-oxobutanoic acid (R05071, EC 1.1.1.86). Catalysed by ketol-acid reductoisomerase: ilvC (KYH19_15255).
Step 3: 3-Hydroxy-3-methyl-2-oxobutanoic acid <=> (R)-2,3-Dihydroxy-3-methylbutanoate. (R)-2,3-Dihydroxy-3-methylbutanoate + NADP+ <=> 3-Hydroxy-3-methyl-2-oxobutanoic acid + NADPH + H+ (R04440, EC 1.1.1.86). Catalysed by ketol-acid reductoisomerase: ilvC.
* Alternative to steps 2-3: (S)-2-Acetolactate => (R)-2,3-Dihydroxy-3-methylbutanoate. (R)-2,3-Dihydroxy-3-methylbutanoate + NADP+ <=> (S)-2-Acetolactate + NADPH + H+ (R04439, EC 1.1.1.86). Catalysed by ketol-acid reductoisomerase: ilvC.
Step 4: (R)-2,3-Dihydroxy-3-methylbutanoate <=> 3-Methyl-2-oxobutanoic acid. (R)-2,3-Dihydroxy-3-methylbutanoate <=> 3-Methyl-2-oxobutanoic acid + H2O (R04441, EC 4.2.1.9). Catalysed by dihydroxy-acid dehydratase: ilvD (KYH19_15225).
Step 5: 3-Methyl-2-oxobutanoic acid <=> L-Valine. L-Valine + 2-Oxoglutarate <=> 3-Methyl-2-oxobutanoic acid + L-Glutamate (R01214, EC 2.6.1.42). Catalysed by branched-chain amino acid aminotransferase: ilvE (KYH19_15215).
Step 6: New starting compound: 2-Oxobutanoate <=> (S)-2-Aceto-2-hydroxybutanoate. Pyruvate + 2-Oxobutanoate <=> (S)-2-Aceto-2-hydroxybutanoate + CO2 (R08648, EC 2.2.1.6). Catalysed by acetolactate synthase I/II/III large subunit: ilvB; acetolactate synthase I/III small subunit: ilvN.
Step 7: (S)-2-Aceto-2-hydroxybutanoate <=> (R)-3-Hydroxy-3-methyl-2-oxopentanoate (R05069, EC 1.1.1.86). Catalysed by ketol-acid reductoisomerase: ilvC.
Step 8: (R)-3-Hydroxy-3-methyl-2-oxopentanoate <=> (R)-2,3-Dihydroxy-3-methylpentanoate. (R)-2,3-Dihydroxy-3-methylpentanoate + NADP+ <=> (R)-3-Hydroxy-3-methyl-2-oxopentanoate + NADPH + H+ (R05068, EC 1.1.1.86). Catalysed by ketol-acid reductoisomerase: ilvC.
Step 9: (R)-2,3-Dihydroxy-3-methylpentanoate <=> (S)-3-Methyl-2-oxopentanoic acid. (R)-2,3-Dihydroxy-3-methylpentanoate <=> (S)-3-Methyl-2-oxopentanoic acid + H2O (R05070, EC 4.2.1.9). Catalysed by dihydroxy-acid dehydratase: ilvD.
Step 10: (S)-3-Methyl-2-oxopentanoic acid <=> L-Isoleucine. L-Isoleucine + 2-Oxoglutarate <=> (S)-3-Methyl-2-oxopentanoic acid + L-Glutamate (R02199, EC 2.6.1.42). Catalysed by branched-chain amino acid aminotransferase: ilvE.

## Heme biosynthesis, plants and bacteria, glutamate => heme (module M00121, complete in this genome)
Step 1: L-Glutamate <=> L-Glutamyl-tRNA(Glu). tRNA(Glu) + L-Glutamate + ATP <=> L-Glutamyl-tRNA(Glu) + Diphosphate + AMP (R05578, EC 6.1.1.17). Catalysed by glutamyl-tRNA synthetase: gltX (KYH19_20050).
Step 2: L-Glutamyl-tRNA(Glu) <=> (S)-4-Amino-5-oxopentanoate. L-Glutamyl-tRNA(Glu) + NADPH + H+ <=> (S)-4-Amino-5-oxopentanoate + tRNA(Glu) + NADP+ (R04109, EC 1.2.1.70). Catalysed by glutamyl-tRNA reductase: hemA (KYH19_15385).
Step 3: (S)-4-Amino-5-oxopentanoate <=> 5-Aminolevulinate. 5-Aminolevulinate <=> (S)-4-Amino-5-oxopentanoate (R02272, EC 5.4.3.8). Catalysed by glutamate-1-semialdehyde 2,1-aminomutase: hemL (KYH19_15370).
Step 4: 5-Aminolevulinate <=> Porphobilinogen. 2 5-Aminolevulinate <=> Porphobilinogen + 2 H2O (R00036, EC 4.2.1.24). Catalysed by porphobilinogen synthase: hemB (KYH19_15375).
Step 5: Porphobilinogen <=> Hydroxymethylbilane. 4 Porphobilinogen + H2O <=> Hydroxymethylbilane + 4 Ammonia (R00084, EC 2.5.1.61). Catalysed by hydroxymethylbilane synthase: hemC (KYH19_15380).
Step 6: Hydroxymethylbilane <=> Uroporphyrinogen III. Reaction R03165.
Step 7: Uroporphyrinogen III <=> Coproporphyrinogen III. Uroporphyrinogen III <=> Coproporphyrinogen III + 4 CO2 (R03197, EC 4.1.1.37). Catalysed by uroporphyrinogen decarboxylase: hemE (KYH19_15350).
Step 8: Coproporphyrinogen III <=> Protoporphyrinogen IX. Coproporphyrinogen III + Oxygen <=> Protoporphyrinogen IX + 2 CO2 + 2 H2O (R03220, EC 1.3.3.3). Catalysed by coproporphyrinogen III oxidase: hemF (KYH19_09580). Alternatively: Coproporphyrinogen III + 2 S-Adenosyl-L-methionine <=> Protoporphyrinogen IX + 2 CO2 + 2 L-Methionine + 2 5'-Deoxyadenosine (R06895, EC 1.3.98.3). Catalysed by oxygen-independent coproporphyrinogen III oxidase: hemN (KYH19_07295).
Step 9: Protoporphyrinogen IX => Protoporphyrin. Reaction R03222 or R09489 or R12605.
Step 10: Protoporphyrin <=> Heme. Protoporphyrin + Fe2+ <=> Heme + 2 H+ (R00310, EC 4.98.1.1). Catalysed by protoporphyrin/coproporphyrin ferrochelatase: hemH (KYH19_24065).

## Histidine biosynthesis, PRPP => histidine (module M00026, complete in this genome)
Step 1: 5-Phospho-alpha-D-ribose 1-diphosphate <=> 1-(5-Phospho-D-ribosyl)-ATP. 1-(5-Phospho-D-ribosyl)-ATP + Diphosphate <=> ATP + 5-Phospho-alpha-D-ribose 1-diphosphate (R01071, EC 2.4.2.17). Catalysed by ATP phosphoribosyltransferase: hisG (KYH19_03395).
Step 2: 1-(5-Phospho-D-ribosyl)-ATP <=> Phosphoribosyl-AMP. Reaction R04035.
Step 3: Phosphoribosyl-AMP <=> 5-(5-Phospho-D-ribosylaminoformimino)-1-(5-phosphoribosyl)-imidazole-4-carboxamide. Reaction R04037.
Step 4: 5-(5-Phospho-D-ribosylaminoformimino)-1-(5-phosphoribosyl)-imidazole-4-carboxamide <=> N-(5'-Phospho-D-1'-ribulosylformimino)-5-amino-1-(5''-phospho-D-ribosyl)-4-imidazolecarboxamide. Reaction R04640.
Step 5: N-(5'-Phospho-D-1'-ribulosylformimino)-5-amino-1-(5''-phospho-D-ribosyl)-4-imidazolecarboxamide <=> D-erythro-1-(Imidazol-4-yl)glycerol 3-phosphate. N-(5'-Phospho-D-1'-ribulosylformimino)-5-amino-1-(5''-phospho-D-ribosyl)-4-imidazolecarboxamide + L-Glutamine <=> D-erythro-1-(Imidazol-4-yl)glycerol 3-phosphate + 1-(5'-Phosphoribosyl)-5-amino-4-imidazolecarboxamide + L-Glutamate (R04558, EC 4.3.2.10). Catalysed by imidazole glycerol-phosphate synthase subunit HisF: hisF (KYH19_03365); imidazole glycerol-phosphate synthase subunit HisH: hisH (KYH19_03375).
Step 6: D-erythro-1-(Imidazol-4-yl)glycerol 3-phosphate <=> 3-(Imidazol-4-yl)-2-oxopropyl phosphate. D-erythro-1-(Imidazol-4-yl)glycerol 3-phosphate <=> 3-(Imidazol-4-yl)-2-oxopropyl phosphate + H2O (R03457, EC 4.2.1.19). Catalysed by imidazoleglycerol-phosphate dehydratase / histidinol-phosphatase: hisB (KYH19_03380).
Step 7: 3-(Imidazol-4-yl)-2-oxopropyl phosphate <=> L-Histidinol phosphate. L-Histidinol phosphate + 2-Oxoglutarate <=> 3-(Imidazol-4-yl)-2-oxopropyl phosphate + L-Glutamate (R03243, EC 2.6.1.9). Catalysed by histidinol-phosphate aminotransferase: hisC (KYH19_03385).
Step 8: L-Histidinol phosphate <=> L-Histidinol. L-Histidinol phosphate + H2O <=> L-Histidinol + Orthophosphate (R03013, EC 3.1.3.15). Catalysed by imidazoleglycerol-phosphate dehydratase / histidinol-phosphatase: hisB.
Step 9: L-Histidinol <=> L-Histidinal. L-Histidinol + NAD+ <=> L-Histidinal + NADH + H+ (R03012, EC 1.1.1.23). Catalysed by histidinol dehydrogenase: hisD (KYH19_03390).
Step 10: L-Histidinal <=> L-Histidine. L-Histidinal + H2O + NAD+ <=> L-Histidine + NADH + H+ (R01163, EC 1.1.1.23). Catalysed by histidinol dehydrogenase: hisD.

## C5 isoprenoid biosynthesis, non-mevalonate pathway (module M00096, complete in this genome)
Step 1: D-Glyceraldehyde 3-phosphate + Pyruvate <=> 1-Deoxy-D-xylulose 5-phosphate. Pyruvate + D-Glyceraldehyde 3-phosphate <=> 1-Deoxy-D-xylulose 5-phosphate + CO2 (R05636, EC 2.2.1.7). Catalysed by 1-deoxy-D-xylulose-5-phosphate synthase: dxs (KYH19_22355).
Step 2: 1-Deoxy-D-xylulose 5-phosphate <=> 2-C-Methyl-D-erythritol 4-phosphate. Reaction R05688.
Step 3: 2-C-Methyl-D-erythritol 4-phosphate <=> 4-(Cytidine 5'-diphospho)-2-C-methyl-D-erythritol. Reaction R05633.
Step 4: 4-(Cytidine 5'-diphospho)-2-C-methyl-D-erythritol <=> 2-Phospho-4-(cytidine 5'-diphospho)-2-C-methyl-D-erythritol. 4-(Cytidine 5'-diphospho)-2-C-methyl-D-erythritol + ATP <=> 2-Phospho-4-(cytidine 5'-diphospho)-2-C-methyl-D-erythritol + ADP (R05634, EC 2.7.1.148). Catalysed by 4-diphosphocytidyl-2-C-methyl-D-erythritol kinase: ispE (KYH19_12515).
Step 5: 2-Phospho-4-(cytidine 5'-diphospho)-2-C-methyl-D-erythritol <=> 2-C-Methyl-D-erythritol 2,4-cyclodiphosphate. 2-Phospho-4-(cytidine 5'-diphospho)-2-C-methyl-D-erythritol <=> 2-C-Methyl-D-erythritol 2,4-cyclodiphosphate + CMP (R05637, EC 4.6.1.12). Catalysed by 2-C-methyl-D-erythritol 2,4-cyclodiphosphate synthase: ispF (KYH19_18060).
Step 6: 2-C-Methyl-D-erythritol 2,4-cyclodiphosphate <=> 1-Hydroxy-2-methyl-2-butenyl 4-diphosphate. 2-C-Methyl-D-erythritol 2,4-cyclodiphosphate + 2 Reduced ferredoxin <=> 1-Hydroxy-2-methyl-2-butenyl 4-diphosphate + H2O + 2 Oxidized ferredoxin (R08689, EC 1.17.7.1). Catalysed by (E)-4-hydroxy-3-methylbut-2-enyl-diphosphate synthase: ispG (KYH19_15410). Alternatively: 1-Hydroxy-2-methyl-2-butenyl 4-diphosphate + H2O + Oxidized flavodoxin <=> 2-C-Methyl-D-erythritol 2,4-cyclodiphosphate + Reduced flavodoxin (R10859, EC 1.17.7.3). Catalysed by (E)-4-hydroxy-3-methylbut-2-enyl-diphosphate synthase: ispG.
Step 7: 1-Hydroxy-2-methyl-2-butenyl 4-diphosphate <=> Isopentenyl diphosphate. Reaction R05884.
Step 8: Isopentenyl diphosphate <=> Dimethylallyl diphosphate (R01123, EC 5.3.3.2). Catalysed by isopentenyl-diphosphate Delta-isomerase: idi (KYH19_07005).

## Tryptophan biosynthesis, chorismate => tryptophan (module M00023, complete in this genome)
Step 1: Chorismate <=> Anthranilate. Chorismate + Ammonia <=> Anthranilate + Pyruvate + H2O (R00985, EC 4.1.3.27). Catalysed by anthranilate synthase component I: KYH19_18730; anthranilate synthase component II: KYH19_18725. Alternatively: Chorismate + L-Glutamine <=> Anthranilate + Pyruvate + L-Glutamate (R00986, EC 4.1.3.27). Catalysed by anthranilate synthase component I: KYH19_18730; anthranilate synthase component II: KYH19_18725.
Step 2: Anthranilate <=> N-(5-Phospho-D-ribosyl)anthranilate. Reaction R01073.
Step 3: N-(5-Phospho-D-ribosyl)anthranilate <=> 1-(2-Carboxyphenylamino)-1-deoxy-D-ribulose 5-phosphate. Reaction R03509.
Step 4: 1-(2-Carboxyphenylamino)-1-deoxy-D-ribulose 5-phosphate <=> Indoleglycerol phosphate. 1-(2-Carboxyphenylamino)-1-deoxy-D-ribulose 5-phosphate <=> Indoleglycerol phosphate + CO2 + H2O (R03508, EC 4.1.1.48). Catalysed by indole-3-glycerol phosphate synthase: trpC (KYH19_18720).
Step 5: Indoleglycerol phosphate <=> L-Tryptophan. L-Serine + Indoleglycerol phosphate <=> L-Tryptophan + D-Glyceraldehyde 3-phosphate + H2O (R02722, EC 4.2.1.20). Catalysed by tryptophan synthase alpha chain: trpA (KYH19_04975).

## Pantothenate biosynthesis, valine/L-aspartate => pantothenate (module M00119, complete in this genome)
Step 1: L-Valine <=> 3-Methyl-2-oxobutanoic acid. Reaction R01214 (ilvE), as in step 5 of module M00019.
Step 2: 3-Methyl-2-oxobutanoic acid <=> 2-Dehydropantoate. 5,10-Methylenetetrahydrofolate + 3-Methyl-2-oxobutanoic acid + H2O <=> Tetrahydrofolate + 2-Dehydropantoate (R01226, EC 2.1.2.11). Catalysed by 3-methyl-2-oxobutanoate hydroxymethyltransferase: panB (KYH19_14490).
Step 3: 2-Dehydropantoate <=> (R)-Pantoate. Reaction R02472.
Step 4: New starting compound: L-Aspartate <=> beta-Alanine. Reaction R00489.
Step 5: (R)-Pantoate + beta-Alanine <=> Pantothenate. ATP + (R)-Pantoate + beta-Alanine <=> AMP + Diphosphate + Pantothenate (R02473, EC 6.3.2.1). Catalysed by pantoate--beta-alanine ligase: panC (KYH19_18920).

## Leucine biosynthesis, 2-oxoisovalerate => 2-oxoisocaproate (module M00432, complete in this genome)
Step 1: 3-Methyl-2-oxobutanoic acid + Acetyl-CoA <=> alpha-Isopropylmalate. Reaction R01213.
Step 2: alpha-Isopropylmalate <=> (2R,3S)-3-Isopropylmalate. alpha-Isopropylmalate <=> 2-Isopropylmaleate + H2O (R03968, EC 4.2.1.33). Catalysed by 3-isopropylmalate/(R)-2-methylmalate dehydratase large subunit: leuC (KYH19_15260); 3-isopropylmalate/(R)-2-methylmalate dehydratase small subunit: leuD (KYH19_15270). Then: (2R,3S)-3-Isopropylmalate <=> 2-Isopropylmaleate + H2O (R04001, EC 4.2.1.33). Catalysed by 3-isopropylmalate/(R)-2-methylmalate dehydratase large subunit: leuC; 3-isopropylmalate/(R)-2-methylmalate dehydratase small subunit: leuD.
Step 3: (2R,3S)-3-Isopropylmalate => 4-Methyl-2-oxopentanoate. (2R,3S)-3-Isopropylmalate + NAD+ <=> (2S)-2-Isopropyl-3-oxosuccinate + NADH + H+ (R04426, EC 1.1.1.85). Catalysed by 3-isopropylmalate dehydrogenase: leuB (KYH19_15280). Then: 4-Methyl-2-oxopentanoate + CO2 <=> (2S)-2-Isopropyl-3-oxosuccinate (R01652). Non-enzymatic.

## dTDP-L-Rha biosynthesis, Glc-1P => dTDP-L-Rha (module M00793, complete in this genome)
Step 1: D-Glucose 1-phosphate <=> dTDP-glucose. dTTP + D-Glucose 1-phosphate <=> Diphosphate + dTDP-glucose (R02328, EC 2.7.7.24). Catalysed by glucose-1-phosphate thymidylyltransferase: rfbA (KYH19_22120).
Step 2: dTDP-glucose <=> dTDP-4-oxo-6-deoxy-D-glucose. Reaction R06513.
Step 3: dTDP-4-oxo-6-deoxy-D-glucose <=> dTDP-4-dehydro-beta-L-rhamnose (R06514, EC 5.1.3.13). Catalysed by dTDP-4-dehydrorhamnose 3,5-epimerase: rfbC (KYH19_22110).
Step 4: dTDP-4-dehydro-beta-L-rhamnose <=> dTDP-L-rhamnose. Reaction R02777.

## Lysine biosynthesis, DAP aminotransferase pathway, aspartate => lysine (module M00527, partly present)
Step 1: L-Aspartate <=> 4-Phospho-L-aspartate. ATP + L-Aspartate <=> ADP + 4-Phospho-L-aspartate (R00480, EC 2.7.2.4). Catalysed by aspartate kinase: KYH19_09910; bifunctional aspartokinase / homoserine dehydrogenase 1: thrA (KYH19_18220).
Step 2: 4-Phospho-L-aspartate <=> L-Aspartate 4-semialdehyde. L-Aspartate 4-semialdehyde + Orthophosphate + NADP+ <=> 4-Phospho-L-aspartate + NADPH + H+ (R02291, EC 1.2.1.11). Catalysed by aspartate-semialdehyde dehydrogenase: KYH19_14685.
Step 3: L-Aspartate 4-semialdehyde <=> (2S,4S)-4-Hydroxy-2,3,4,5-tetrahydrodipicolinate. L-Aspartate 4-semialdehyde + Pyruvate <=> (2S,4S)-4-Hydroxy-2,3,4,5-tetrahydrodipicolinate + H2O (R10147, EC 4.3.3.7). Catalysed by 4-hydroxy-tetrahydrodipicolinate synthase: KYH19_10990.
Step 4: (2S,4S)-4-Hydroxy-2,3,4,5-tetrahydrodipicolinate <=> 2,3,4,5-Tetrahydrodipicolinate. 2,3,4,5-Tetrahydrodipicolinate + NAD+ + H2O <=> (2S,4S)-4-Hydroxy-2,3,4,5-tetrahydrodipicolinate + NADH + H+ (R04198, EC 1.17.1.8). Catalysed by 4-hydroxy-tetrahydrodipicolinate reductase: dapB (KYH19_14910). Alternatively: 2,3,4,5-Tetrahydrodipicolinate + NADP+ + H2O <=> (2S,4S)-4-Hydroxy-2,3,4,5-tetrahydrodipicolinate + NADPH + H+ (R04199, EC 1.17.1.8). Catalysed by 4-hydroxy-tetrahydrodipicolinate reductase: dapB.
Step 5: 2,3,4,5-Tetrahydrodipicolinate <=> LL-2,6-Diaminoheptanedioate. Reaction R07613.
Step 6: LL-2,6-Diaminoheptanedioate <=> meso-2,6-Diaminoheptanedioate (R02735, EC 5.1.1.7). Catalysed by diaminopimelate epimerase: dapF (KYH19_18605).
Step 7: meso-2,6-Diaminoheptanedioate <=> L-Lysine. meso-2,6-Diaminoheptanedioate <=> L-Lysine + CO2 (R00451, EC 4.1.1.20). Catalysed by diaminopimelate decarboxylase: lysA (KYH19_09905).

## Threonine biosynthesis, aspartate => homoserine => threonine (module M00018, partly present)
Step 1: L-Aspartate <=> 4-Phospho-L-aspartate. Reaction R00480 (KYH19_09910, thrA), as in step 1 of module M00527.
Step 2: 4-Phospho-L-aspartate <=> L-Aspartate 4-semialdehyde. Reaction R02291 (KYH19_14685), as in step 2 of module M00527.
Step 3: L-Aspartate 4-semialdehyde <=> L-Homoserine. L-Homoserine + NAD+ <=> L-Aspartate 4-semialdehyde + NADH + H+ (R01773, EC 1.1.1.3). Catalysed by bifunctional aspartokinase / homoserine dehydrogenase 1: thrA. Alternatively: L-Homoserine + NADP+ <=> L-Aspartate 4-semialdehyde + NADPH + H+ (R01775, EC 1.1.1.3). Catalysed by bifunctional aspartokinase / homoserine dehydrogenase 1: thrA.
Step 4: L-Homoserine <=> O-Phospho-L-homoserine. Reaction R01771.
Step 5: O-Phospho-L-homoserine <=> L-Threonine. O-Phospho-L-homoserine + H2O <=> L-Threonine + Orthophosphate (R01466, EC 4.2.3.1). Catalysed by threonine synthase: thrC (KYH19_18235).

## Ornithine-ammonia cycle (module M00978, partly present)
Step 1: Ammonia <=> L-Glutamine. ATP + L-Glutamate + Ammonia <=> ADP + Orthophosphate + L-Glutamine (R00253, EC 6.3.1.2). Catalysed by glutamine synthetase: KYH19_05175.
Step 2: L-Glutamine <=> Carbamoyl phosphate. 2 ATP + L-Glutamine + HCO3- + H2O <=> 2 ADP + Orthophosphate + L-Glutamate + Carbamoyl phosphate (R00575, EC 6.3.5.5). Catalysed by carbamoyl-phosphate synthase large subunit: carB (KYH19_21385); carbamoyl-phosphate synthase small subunit: carA (KYH19_14495).
Step 3: Carbamoyl phosphate <=> L-Citrulline. Reaction R01398.
Step 4: L-Citrulline <=> N-(L-Arginino)succinate. ATP + L-Citrulline + L-Aspartate <=> AMP + Diphosphate + N-(L-Arginino)succinate (R01954, EC 6.3.4.5). Catalysed by argininosuccinate synthase: argG (KYH19_22985).
Step 5: N-(L-Arginino)succinate <=> L-Arginine. N-(L-Arginino)succinate <=> Fumarate + L-Arginine (R01086, EC 4.3.2.1). Catalysed by argininosuccinate lyase: argH (KYH19_23040).
Step 6: L-Arginine <=> CO2 + Ammonia. Reaction R13308.

## Trehalose biosynthesis, D-glucose-1P => trehalose (module M00565, partly present)
Step 1: D-Glucose 1-phosphate <=> ADP-glucose. Reaction R00948.
Step 2: ADP-glucose <=> Amylose. ADP-glucose + Amylose <=> ADP + Amylose (R02421, EC 2.4.1.21). Catalysed by starch synthase: KYH19_18925.
Step 3: Amylose <=> Starch (R02110, EC 2.4.1.18). Catalysed by 1,4-alpha-glucan branching enzyme: glgB (KYH19_02055).
Step 4: Starch <=> Maltodextrin. Reaction R11261.
Step 5: Maltodextrin <=> 1-alpha-D-[(1->4)-alpha-D-Glucosyl](n-1)-alpha-D-glucopyranoside. Reaction R01824.
Step 6: 1-alpha-D-[(1->4)-alpha-D-Glucosyl](n-1)-alpha-D-glucopyranoside <=> alpha,alpha-Trehalose. 1-alpha-D-[(1->4)-alpha-D-Glucosyl](n-1)-alpha-D-glucopyranoside + H2O <=> alpha,alpha-Trehalose + Maltodextrin (R11256, EC 3.2.1.141). Catalysed by maltooligosyltrehalose trehalohydrolase: treZ (KYH19_14985).

## Further reactions
* 15-cis-Phytoene <=> all-trans-Phytofluene. 15-cis-Phytoene + Acceptor <=> all-trans-Phytofluene + Reduced acceptor (R09692, EC 1.3.99.28, 1.3.99.29, 1.3.99.31). Catalysed by phytoene desaturase: crtI (KYH19_17550).
* all-trans-Phytofluene <=> all-trans-zeta-Carotene. all-trans-Phytofluene + Acceptor <=> all-trans-zeta-Carotene + Reduced acceptor (R04787, EC 1.3.99.28, 1.3.99.29, 1.3.99.31). Catalysed by phytoene desaturase: crtI.
* all-trans-zeta-Carotene <=> all-trans-Neurosporene. all-trans-zeta-Carotene + Reduced acceptor + Oxygen <=> all-trans-Neurosporene + 2 H2O + Acceptor (R04798, EC 1.3.99.26, 1.3.99.28, 1.3.99.31). Catalysed by phytoene desaturase: crtI.
* all-trans-Neurosporene <=> Lycopene. all-trans-Neurosporene + Reduced acceptor + Oxygen <=> Lycopene + Acceptor + 2 H2O (R04800, EC 1.3.99.26, 1.3.99.31). Catalysed by phytoene desaturase: crtI.
* Acetyl-CoA <=> Acetoacetyl-CoA. 2 Acetyl-CoA <=> CoA + Acetoacetyl-CoA (R00238, EC 2.3.1.9). Catalysed by acetyl-CoA C-acetyltransferase: KYH19_06090.
* Glycine <=> Ammonia. Glycine + Tetrahydrofolate + NAD+ <=> 5,10-Methylenetetrahydrofolate + Ammonia + CO2 + NADH + H+ (R01221, EC 1.4.1.27). Catalysed by glycine cleavage system P protein (glycine dehydrogenase): gcvP (KYH19_23870); dihydrolipoyl dehydrogenase: lpdA (KYH19_05150), lpdA (KYH19_17615); glycine cleavage system T protein (aminomethyltransferase): gcvT (KYH19_17785); glycine cleavage system H protein: gcvH (KYH19_22575).
* 2,5-Diamino-6-(5-phospho-D-ribosylamino)pyrimidin-4(3H)-one <=> 5-Amino-6-(5'-phosphoribosylamino)uracil. 2,5-Diamino-6-(5-phospho-D-ribosylamino)pyrimidin-4(3H)-one + H2O <=> 5-Amino-6-(5'-phosphoribosylamino)uracil + Ammonia (R03459, EC 3.5.4.26). Catalysed by diaminohydroxyphosphoribosylaminopyrimidine deaminase / 5-amino-6-(5-phosphoribosylamino)uracil reductase: ribD (KYH19_09710).
* 5-Amino-6-(5'-phosphoribosylamino)uracil <=> 5-Amino-6-(5'-phospho-D-ribitylamino)uracil. 5-Amino-6-(5'-phospho-D-ribitylamino)uracil + NADP+ <=> 5-Amino-6-(5'-phosphoribosylamino)uracil + NADPH + H+ (R03458, EC 1.1.1.193). Catalysed by diaminohydroxyphosphoribosylaminopyrimidine deaminase / 5-amino-6-(5-phosphoribosylamino)uracil reductase: ribD.
* 5-Amino-6-(1-D-ribitylamino)uracil + L-3,4-Dihydroxybutan-2-one 4-phosphate <=> 6,7-Dimethyl-8-(D-ribityl)lumazine. 5-Amino-6-(1-D-ribitylamino)uracil + L-3,4-Dihydroxybutan-2-one 4-phosphate <=> 6,7-Dimethyl-8-(D-ribityl)lumazine + 2 H2O + Orthophosphate (R04457, EC 2.5.1.78). Catalysed by 6,7-dimethyl-8-ribityllumazine synthase: ribH (KYH19_16455).
* Demethylmenaquinol <=> Menaquinol. Demethylmenaquinol + S-Adenosyl-L-methionine <=> Menaquinol + S-Adenosyl-L-homocysteine (R09736, EC 2.1.1.163). Catalysed by demethylmenaquinone methyltransferase / 2-methoxy-6-polyprenyl-1,4-benzoquinol methylase: ubiE (KYH19_14360).
* 4-Hydroxybenzoate + all-trans-Polyprenyl diphosphate <=> 4-Hydroxy-3-polyprenylbenzoate. all-trans-Polyprenyl diphosphate + 4-Hydroxybenzoate <=> 4-Hydroxy-3-polyprenylbenzoate + Diphosphate (R05000, EC 2.5.1.39). Catalysed by 4-hydroxybenzoate polyprenyltransferase: ubiA (KYH19_14370).
* 2-Methoxy-6-all-trans-polyprenyl-1,4-benzoquinol <=> 5-Methoxy-2-methyl-3-(all-trans-polyprenyl)benzene-1,4-diol. S-Adenosyl-L-methionine + 2-Methoxy-6-all-trans-polyprenyl-1,4-benzoquinol <=> S-Adenosyl-L-homocysteine + 5-Methoxy-2-methyl-3-(all-trans-polyprenyl)benzene-1,4-diol (R09737, EC 2.1.1.201). Catalysed by demethylmenaquinone methyltransferase / 2-methoxy-6-polyprenyl-1,4-benzoquinol methylase: ubiE.
* 3,4-Dihydroxy-L-phenylalanine <=> 4,5-seco-Dopa. 3,4-Dihydroxy-L-phenylalanine + Oxygen <=> 4,5-seco-Dopa (R08836, EC 1.13.11.-). Catalysed by 4,5-DOPA dioxygenase extradiol: ygiD (KYH19_20270).
* D-Mannose 6-phosphate <=> D-Mannose 1-phosphate (R01818, EC 5.4.2.8). Catalysed by phosphomannomutase: glmM (KYH19_12605).
* Uroporphyrinogen III <=> Precorrin 2. 2 S-Adenosyl-L-methionine + Uroporphyrinogen III <=> 2 S-Adenosyl-L-homocysteine + Precorrin 2 (R03194, EC 2.1.1.107). Catalysed by uroporphyrin-III C-methyltransferase: cobA (KYH19_03750), cobA (KYH19_03795), cobA (KYH19_09055).
* Anthraniloyl-CoA <=> 2-Methylquinolin-4-ol. Anthraniloyl-CoA + 2 Malonyl-CoA <=> 2-Methylquinolin-4-ol + 3 CO2 + 3 CoA (R12049, EC 2.3.1.-). Catalysed by acyl carrier protein: KYH19_13110.
* Indoleglycerol phosphate <=> Indole. Indoleglycerol phosphate <=> Indole + D-Glyceraldehyde 3-phosphate (R02340, EC 4.2.1.20). Catalysed by tryptophan synthase alpha chain: trpA.
* L-Methionine <=> S-Adenosyl-L-methionine. Orthophosphate + Diphosphate + S-Adenosyl-L-methionine <=> ATP + L-Methionine + H2O (R00177, EC 2.5.1.6). Catalysed by S-adenosylmethionine synthetase: metK (KYH19_19055).
* 2-Dehydro-3-deoxy-D-arabino-heptonate 7-phosphate <=> 3-Dehydroquinate. 2-Dehydro-3-deoxy-D-arabino-heptonate 7-phosphate <=> 3-Dehydroquinate + Orthophosphate (R03083, EC 4.2.3.4). Catalysed by 3-dehydroquinate synthase: aroB (KYH19_11750).
* 3-Dehydroquinate <=> 3-Dehydroshikimate. 3-Dehydroquinate <=> 3-Dehydroshikimate + H2O (R03084, EC 4.2.1.10). Catalysed by 3-dehydroquinate dehydratase II: aroQ (KYH19_09690).
